One subsystem of Skeletal Muscle ['T1(81439)'] (ACabbia/tissueModels-distance), a genome-scale metabolic model of an organism or community that the file does not name: 6 reactions and 10 genes.
The model file names no subsystems; reactions are grouped by the subsystem or pathway that their identifiers have in BiGG, VMH, KEGG or MetaCyc, so a group may be only a fragment of its pathway.

1. glutathione peroxidase
   2 glutathionate(1-) + hydrogen peroxide -> glutathione disulfide(2-) + 2 H2O  (cytoplasm)
   Genes: HGNC:4553 or HGNC:4554 or HGNC:4556 or HGNC:9352 or HGNC:9353

2. glutathione peroxidase (e), EC 1.11.1.9
   2 glutathionate(1-) + hydrogen peroxide -> glutathione disulfide(2-) + 2 H2O  (extracellular space)
   Genes: HGNC:4553 or HGNC:4554 or HGNC:4555 or HGNC:4558 or HGNC:4559

3. (5-L-Glutamyl)-L-amino-acid 5-glutamyltransferase (cyclizing) Glutathione metabolism EC:2.3.2.4
   L-gamma-glutamyl-L-cysteinate(1-) -> 5-oxoprolinate + L-cysteine  (cytoplasm)
   Genes: HGNC:21705

4. gamma-glutamylcyclotransferase
   L-gamma-glutamyl-L-alanine [extracellular space] -> 5-oxoprolinate [cytoplasm] + L-alanine [cytoplasm]
   Genes: HGNC:21705

5. Glutathione transport into mitochondria
   ATP(4-) [cytoplasm] + glutathionate(1-) [cytoplasm] + H2O [cytoplasm] -> ADP(3-) [cytoplasm] + glutathionate(1-) [mitochondrion] + H+ [cytoplasm] + phosphate [cytoplasm]

6. glutathione peroxidase, mitochondria, EC 1.11.1.9
   2 glutathionate(1-) + hydrogen peroxide -> glutathione disulfide(2-) + 2 H2O  (mitochondrion)
   Genes: HGNC:4553 or HGNC:4556 or HGNC:9354

Genes: HGNC:4553, HGNC:4554, HGNC:4556, HGNC:9352, HGNC:9353, HGNC:4555, HGNC:4558, HGNC:4559, HGNC:9354, HGNC:21705

Subsystem: Glutathione metabolism